Lactobacillus fermentum strain 311 (Tjmoutinho/Lactobacillus): Reactions with no subsystem (part 2 of 2)
Organism: Limosilactobacillus fermentum
289 reactions and 225 genes.

- D-mannose-6-phosphate ⇌ D-fructose-6-phosphate in the cytosol. D-mannose-6-phosphate aldose-ketose-isomerase (EC 5.3.1.8), encoded by 1613_._166_._peg_._311.
- D-glucose-6-phosphate ⇌ D-fructose-6-phosphate in the cytosol. D-glucose-6-phosphate aldose-ketose-isomerase (EC 5.3.1.9), encoded by 1613_._166_._peg_._1174 or 1613_._166_._peg_._1499 or 1613_._166_._peg_._1979 or 1613_._166_._peg_._2152 or 1613_._166_._peg_._821.
- H2O + Maltoheptaose ⇌ D-Glucose + Maltohexaose in the cytosol. Maltodextrin glucosidase (maltoheptaose), encoded by 1613_._166_._peg_._685.
- H2O + GA1 ⇌ Galactose + GA2 in the cytosol. Gal-beta1->3GalNAc-beta1->4Gal-beta1->4Glc-beta1->1'Cer galactohydrolase (EC 3.2.1.23), encoded by 1613_._166_._peg_._621.
- ATP + Nucleoside phosphate ⇌ ADP + NDP in the cytosol. ATP:nucleoside-phosphate phosphotransferase (EC 2.7.4.4), encoded by 1613_._166_._peg_._586.
- 24 ATP + 24 D-Alanine + Myristoyllipoteichoic acid (n=24), linked, unsubstituted → 24 PPi + 24 AMP + 50 H+ + Myristoyllipoteichoic acid (n=24), linked, D-alanine substituted in the cytosol. myristoyl-lipoteichoic acid synthesis (n=24), unlinked, D-alanine substituted, encoded by 1613_._166_._peg_._21.
- ATP + 1,2-Diacyl-sn-glycerol ditetradec-7-enoyl ⇌ ADP + 1,2-ditetradec-7-enoyl-sn-glycerol 3-phosphate in the cytosol. diacylglycerol kinase (n-C14:1) (EC 2.7.1.107), encoded by 1613_._166_._peg_._1520.
- CTP + 1,2-ditetradec-7-enoyl-sn-glycerol 3-phosphate ⇌ PPi + H+ + CDP-1,2-ditetradec-7-enoylglycerol in the cytosol. CDP-diacylglycerol synthetase (n-C14:1) (EC 2.7.7.41), encoded by 1613_._166_._peg_._402.
- H2S2O3 + O-Acetyl-L-serine + trdrd → Acetate + H+ + Sulfite + L-Cysteine + trdox in the cytosol. O3-acetyl-L-serine:thiosulfate 2-amino-2-carboxyethyltransferase (reducing, L-cysteine-forming) (EC 2.5.1.47, 2.5.1.49), encoded by 1613_._166_._peg_._1570.
- Citrate ⇌ Acetate + Oxaloacetate in the cytosol. citrate oxaloacetate-lyase (forming acetate from the pro-S carboxymethyl group of citrate) (EC 4.1.3.6), encoded by 1613_._166_._peg_._97 or (1613_._166_._peg_._1829 or 1613_._166_._peg_._98) or 1613_._166_._peg_._96.
- NADH + H+ + Menaquinone 8 → NAD + Menaquinol 8 in the cytosol. NADH dehydrogenase (menaquinone-8 & 0 protons) (EC 1.6.5.3), encoded by 1613_._166_._peg_._158.
- NADH + H+ + 2-Demethylmenaquinone 8 ⇌ NAD + 2-Demethylmenaquinol 8 in the cytosol. quinone reductase (EC 1.6.5.2, 1.6.5.3), encoded by 1613_._166_._peg_._158.
- CMP-N-acetylneuraminate + GD1a ⇌ CMP + H+ + GT1b in the cytosol. rxn03185 (EC 2.4.99.8), encoded by 1613_._166_._peg_._581.
- NAD + (R)-Mandelate ⇌ NADH + H+ + Benzoylformate in the cytosol. rxn02687 (EC 1.1.1.379, 1.2.1.-), encoded by 1613_._166_._peg_._142.
- ATP + Volemulose ⇌ ADP + Sedoheptulose 1-phosphate in the cytosol. ATP:sedoheptulose 1-phosphotransferase (EC 2.7.1.3), encoded by 1613_._166_._peg_._1200.
- NADH + 2 H+ + Riboflavin ⇌ NAD + Reduced riboflavin in the cytosol. reduced-riboflavin:NAD+ oxidoreductase (EC 1.5.1.30, 1.5.1.41), encoded by 1613_._166_._peg_._578.
- H+ + ALCTT → CO2 + ACTN in the cytosol. 2-Acetolactate carboxy-lyase (EC 4.1.1.5), encoded by 1613_._166_._peg_._815.
- NAD + TTP ⇌ NADP + H+ + dTDP in the cytosol. NAD kinase (dTTP) (EC 2.7.1.23), encoded by 1613_._166_._peg_._1752.
- H2O + gly-pro-L → Glycine + L-Proline in the cytosol. methionyl aminopeptidase, encoded by 1613_._166_._peg_._859 or 1613_._166_._peg_._575.
- L-Lactate + Ubiquinone-8 → Pyruvate + Ubiquinol-8 in the cytosol. lactate oxidation (EC 1.1.2.3), encoded by 1613_._166_._peg_._1568 or 1613_._166_._peg_._1783 or 1613_._166_._peg_._1931 or 1613_._166_._peg_._867 or 1613_._166_._peg_._91.
- TPP + ALCTT ⇌ Pyruvate + 2-Hydroxyethyl-ThPP in the cytosol. 2-Acetolactate pyruvate-lyase (carboxylating) (EC 2.2.1.6), encoded by 1613_._166_._peg_._1702.
- ATP + 1,2-Diisopentadecanoyl-sn-glycerol ⇌ ADP + 1,2-diisopentadecanoyl-sn-glycerol 3-phosphate in the cytosol. isopentadecanoyl-Diacylglycerol kinase (EC 2.7.1.107), encoded by 1613_._166_._peg_._1520.
- CTP + 1,2-diisopentadecanoyl-sn-glycerol 3-phosphate ⇌ PPi + H+ + CDP-1,2-diisopentadecanoylglycerol in the cytosol. isopentadecanoyl-phosphatidate cytidylyltransferase (EC 2.7.7.41), encoded by 1613_._166_._peg_._402.
- H2O + H+ + Biuret ⇌ CO2 + NH3 + Urea in the cytosol. Biuret amidohydrolase (EC 3.5.1.84), encoded by 1613_._166_._peg_._1792 or 1613_._166_._peg_._546.
- ATP + 1,2-Diacyl-sn-glycerol dioctadec-11-enoyl ⇌ ADP + 1,2-dioctadec-11-enoyl-sn-glycerol 3-phosphate in the cytosol. diacylglycerol kinase (n-C18:1) (EC 2.7.1.107), encoded by 1613_._166_._peg_._1520.
- CTP + 1,2-dioctadec-11-enoyl-sn-glycerol 3-phosphate ⇌ PPi + H+ + CDP-1,2-dioctadec-11-enoylglycerol in the cytosol. CDP-diacylglycerol synthetase (n-C18:1) (EC 2.7.7.41), encoded by 1613_._166_._peg_._402.
- ATP + 1,2-Diacyl-sn-glycerol dihexadecanoyl ⇌ ADP + 1,2-dihexadecanoyl-sn-glycerol 3-phosphate in the cytosol. diacylglycerol kinase (n-C16:0) (EC 2.7.1.107), encoded by 1613_._166_._peg_._1520.
- CTP + 1,2-dihexadecanoyl-sn-glycerol 3-phosphate ⇌ PPi + H+ + CDP-1,2-dihexadecanoylglycerol in the cytosol. CDP-diacylglycerol synthetase (n-C16:0) (EC 2.7.7.41), encoded by 1613_._166_._peg_._402.
- 24 ATP + 24 D-Alanine + Isopentadecanoyllipoteichoic acid (n=24), linked, unsubstituted → 24 PPi + 24 AMP + 48 H+ + Isopentadecanoyllipoteichoic acid (n=24), linked, D-alanine substituted in the cytosol. isopentadecanoyl-lipoteichoic acid synthesis (n=24), unlinked, D-alanine substituted, encoded by 1613_._166_._peg_._21.
- NADH + H+ + 14-methyl-trans-pentadec-2-enoyl-ACP → NAD + 14-methyl-pentadecanoyl-ACP in the cytosol. 14-methyl-trans-pentadec-2-enoyl-ACP:NAD+ oxidoreductase (A-specific) (EC 1.3.1.0), encoded by 1613_._166_._peg_._1597.
- ATP + NH3 + Undecaprenyl-diphospho-N-acetylmuramoyl-(N-acetylglucosamine)-L-alanyl-D-glutamyl-L-lysyl-D-alanyl-D-alanine → ADP + Phosphate + H+ + Undecaprenyl-diphospho-N-acetylmuramoyl-(N-acetylglucosamine)-L-alanyl-D-glutaminyl-L-lysyl-D-alanyl-D-alanine in the cytosol. Undecaprenyl-diphospho-N-acetylmuramoyl-(N-acetylglucosamine)- (EC 6.3.1.2), encoded by 1613_._166_._peg_._566.
- NADH + H+ + 10-methyl-trans-undec-2-enoyl-ACP → NAD + 10-methyl-undecanoyl-ACP in the cytosol. 10-methyl-trans-undec-2-enoyl-ACP:NAD+ oxidoreductase (A-specific) (EC 1.3.1.0), encoded by 1613_._166_._peg_._1597.
- Malonyl-acyl-carrierprotein- + 10-methyl-undecanoyl-ACP → CO2 + ACP + 12-methyl-3-oxo-tridecanoyl-ACP in the cytosol. 10-methyl-undecanoyl-ACP:malonyl-[acyl-carrier-protein] C-acyltransferase (decarboxylating) (EC 2.3.1.0), encoded by 1613_._166_._peg_._1603 and 1613_._166_._peg_._1607.
- NADPH + H+ + 12-methyl-3-oxo-tridecanoyl-ACP ⇌ NADP + 12-methyl-3-hydroxy-tridecanoyl-ACP in the cytosol. 12-methyl-3-oxo-tridecanoyl-ACP:NADP+ oxidoreductase (EC 1.1.1.0), encoded by 1613_._166_._peg_._1739.
- NADH + H+ + 6-methyl-trans-hept-2-enoyl-ACP → NAD + 6-methyl-heptanoyl-ACP in the cytosol. 6-methyl-trans-hept-2-enoyl-ACP:NAD+ oxidoreductase (A-specific) (EC 1.3.1.0), encoded by 1613_._166_._peg_._1597.
- Malonyl-acyl-carrierprotein- + 6-methyl-heptanoyl-ACP → CO2 + ACP + 8-methyl-3-oxo-nonanoyl-ACP in the cytosol. 6-methyl-heptanoyl-ACP:malonyl-[acyl-carrier-protein] C-acyltransferase (decarboxylating) (EC 2.3.1.0), encoded by 1613_._166_._peg_._1603 and 1613_._166_._peg_._1607.
- NADPH + H+ + 8-methyl-3-oxo-nonanoyl-ACP ⇌ NADP + 8-methyl-3-hydroxy-nonanoyl-ACP in the cytosol. 8-methyl-3-oxo-nonanoyl-ACP:NADP+ oxidoreductase (EC 1.1.1.0), encoded by 1613_._166_._peg_._1739.
- H+ + dATP + GMP ⇌ GDP + dADP in the cytosol. guanylate kinase (GMP:dATP), encoded by 1613_._166_._peg_._586.
- NAD + 5beta-Cholestane-3alpha,7alpha,26-triol ⇌ NADH + H+ + 3alpha,7alpha-Dihydroxy-5beta-cholestan-26-al in the cytosol. rxn03282 (EC 1.1.1.1), encoded by 1613_._166_._peg_._1082 or 1613_._166_._peg_._1401 or 1613_._166_._peg_._1449 or 1613_._166_._peg_._1840 or 1613_._166_._peg_._1841 or 1613_._166_._peg_._1908 or 1613_._166_._peg_._80.
- H2O + Brachiose → 2 D-Glucose in the cytosol. Isomaltose 6-alpha-D-glucanohydrolase (EC 3.2.1.10), encoded by 1613_._166_._peg_._685.
- → RNA transcription in the cytosol. RNA transcription, encoded by (1613_._166_._peg_._1239 or 1613_._166_._peg_._1526) and 1613_._166_._peg_._1362 and 1613_._166_._peg_._1396 and 1613_._166_._peg_._1397 and 1613_._166_._peg_._2017 and 1613_._166_._peg_._2018 and 1613_._166_._peg_._2035 and 1613_._166_._peg_._391 and 1613_._166_._peg_._603.
- 3-Phospho-D-erythronate ⇌ H2O + Phosphoenol-4-deoxy-3-tetrulosonate in the cytosol. 3-Phospho-D-erythronate hydro-lyase (EC 4.2.1.11), encoded by 1613_._166_._peg_._940.
- H2O + N-Methylhexanamide ⇌ Methanamine + Hexanoate in the cytosol. N-Methylhexanamide amidohydrolase (EC 3.5.1.39), encoded by 1613_._166_._peg_._1032.
- alpha-D-Hexose 1-phosphate ⇌ alpha-D-Hexose 6-phosphate in the cytosol. alpha-D-Hexose 1-phosphate 1,6-phosphomutase (EC 5.4.2.2), encoded by 1613_._166_._peg_._2005.
- Acetyl-CoA + Maltose → CoA + Acetyl-maltose in the cytosol. Acetyl-CoA:maltose O-acetyltransferase (EC 2.3.1.79), encoded by 1613_._166_._peg_._1507 or 1613_._166_._peg_._825.
- 24 ATP + 24 D-Alanine + Isotetradecanoyllipoteichoic acid (n=24), linked, unsubstituted → 24 PPi + 24 AMP + 48 H+ + Isotetradecanoyllipoteichoic acid (n=24), linked, D-alanine substituted in the cytosol. isotetradecanoyl-lipoteichoic acid synthesis (n=24), unlinked, D-alanine substituted, encoded by 1613_._166_._peg_._21.
- H2O + Ala-Leu → L-Alanine + L-Leucine in the cytosol. aminopeptidase (EC 3.4.13.18), encoded by 1613_._166_._peg_._859 or 1613_._166_._peg_._575.
- NAD + Secondary alcohol ⇌ NADH + H+ + Ketone in the cytosol. Secondary_alcohol:NAD+ oxidoreductase (EC 1.1.1.1), encoded by 1613_._166_._peg_._1082 or 1613_._166_._peg_._1401 or 1613_._166_._peg_._1449 or 1613_._166_._peg_._1840 or 1613_._166_._peg_._1841 or 1613_._166_._peg_._1908 or 1613_._166_._peg_._80.
- 24 UDP-glucose + Myristoyllipoteichoic acid (n=24), linked, unsubstituted ⇌ 24 UDP + Myristoyllipoteichoic acid (n=24), linked, glucose substituted in the cytosol. myristoyl-lipoteichoic acid synthesis (n=24), linked, glucose substituted (EC 2.4.1.52), encoded by 1613_._166_._peg_._29 or 1613_._166_._peg_._30.
- → Protein biosynthesis in the cytosol. Protein biosynthesis, encoded by (1613_._166_._peg_._1019 or 1613_._166_._peg_._1990) and (1613_._166_._peg_._1094 or 1613_._166_._peg_._558) and (1613_._166_._peg_._1375 or 1613_._166_._peg_._855) and 1613_._166_._peg_._1007 and 1613_._166_._peg_._1043 and 1613_._166_._peg_._1088 and 1613_._166_._peg_._1090 and 1613_._166_._peg_._1098 and 1613_._166_._peg_._1100 and 1613_._166_._peg_._1148 and 1613_._166_._peg_._1153 and 1613_._166_._peg_._1344 and 1613_._166_._peg_._1345 and 1613_._166_._peg_._1346 and 1613_._166_._peg_._1355 and 1613_._166_._peg_._1356 and 1613_._166_._peg_._1361 and 1613_._166_._peg_._1363 and 1613_._166_._peg_._1364 and 1613_._166_._peg_._1365 and 1613_._166_._peg_._1369 and 1613_._166_._peg_._1370 and 1613_._166_._peg_._1371 and 1613_._166_._peg_._1372 and 1613_._166_._peg_._1373 and 1613_._166_._peg_._1374 and 1613_._166_._peg_._1376 and 1613_._166_._peg_._1377 and 1613_._166_._peg_._1378 and 1613_._166_._peg_._1379 and 1613_._166_._peg_._1380 and 1613_._166_._peg_._1381 and 1613_._166_._peg_._1382 and 1613_._166_._peg_._1383 and 1613_._166_._peg_._1384 and 1613_._166_._peg_._1385 and 1613_._166_._peg_._1386 and 1613_._166_._peg_._1387 and 1613_._166_._peg_._1388 and 1613_._166_._peg_._1389 and 1613_._166_._peg_._1391 and 1613_._166_._peg_._1392 and 1613_._166_._peg_._14 and 1613_._166_._peg_._1523 and 1613_._166_._peg_._1524 and 1613_._166_._peg_._1774 and 1613_._166_._peg_._1805 and 1613_._166_._peg_._1806 and 1613_._166_._peg_._1895 and 1613_._166_._peg_._1898 and 1613_._166_._peg_._1899 and 1613_._166_._peg_._2022 and 1613_._166_._peg_._2024 and 1613_._166_._peg_._2026 and 1613_._166_._peg_._2034 and 1613_._166_._peg_._2048 and 1613_._166_._peg_._2180 and 1613_._166_._peg_._2200 and 1613_._166_._peg_._2205 and 1613_._166_._peg_._407 and 1613_._166_._peg_._423 and 1613_._166_._peg_._441 and 1613_._166_._peg_._485 and 1613_._166_._peg_._506 and 1613_._166_._peg_._529 and 1613_._166_._peg_._530 and 1613_._166_._peg_._542 and 1613_._166_._peg_._552 and 1613_._166_._peg_._553 and 1613_._166_._peg_._572 and 1613_._166_._peg_._574 and 1613_._166_._peg_._590 and 1613_._166_._peg_._597 and 1613_._166_._peg_._610 and 1613_._166_._peg_._611.
- ATP + 1,2-Diisohexadecanoyl-sn-glycerol ⇌ ADP + 1,2-diisohexadecanoyl-sn-glycerol 3-phosphate in the cytosol. isohexadecanoyl-Diacylglycerol kinase (EC 2.7.1.107), encoded by 1613_._166_._peg_._1520.
- CTP + 1,2-diisohexadecanoyl-sn-glycerol 3-phosphate ⇌ PPi + H+ + CDP-1,2-diisohexadecanoylglycerol in the cytosol. isohexadecanoyl-phosphatidate cytidylyltransferase (EC 2.7.7.41), encoded by 1613_._166_._peg_._402.
- 24 ATP + 24 D-Alanine + Palmitoyllipoteichoic acid (n=24), linked, unsubstituted → 24 PPi + 24 AMP + 48 H+ + Palmitoyllipoteichoic acid (n=24), linked, D-alanine substituted in the cytosol. palmitoyl-lipoteichoic acid synthesis (n=24), unlinked, D-alanine substituted, encoded by 1613_._166_._peg_._21.
- 24 ATP + 24 D-Alanine + Isohexadecanoyllipoteichoic acid (n=24), linked, unsubstituted → 24 PPi + 24 AMP + 48 H+ + Isohexadecanoyllipoteichoic acid (n=24), linked, D-alanine substituted in the cytosol. isohexadecanoyl-lipoteichoic acid synthesis (n=24), unlinked, D-alanine substituted, encoded by 1613_._166_._peg_._21.
- 5 H2O + Dextrin → 6 D-Glucose in the cytosol. Maltodextrin glucosidase (dextrin), encoded by 1613_._166_._peg_._685.
- 24 UDP-glucose + Anteisopentadecanoyllipoteichoic acid (n=24), linked, unsubstituted ⇌ 24 UDP + Anteisopentadecanoyllipoteichoic acid (n=24), linked, glucose substituted in the cytosol. anteisopentadecanoyl-lipoteichoic acid synthesis (n=24), linked, glucose substituted (EC 2.4.1.52), encoded by 1613_._166_._peg_._29 or 1613_._166_._peg_._30.
- UDP-glucosamine ⇌ UDP-galactosamine in the cytosol. UDPglucosamine 4-epimerase (EC 5.1.3.16), encoded by 1613_._166_._peg_._1621 or 1613_._166_._peg_._635.
- ATP + Phycite ⇌ ADP + D-Erythritol 4-phosphate in the cytosol. ATP:erythritol 4-phosphotransferase (EC 2.7.1.27), encoded by 1613_._166_._peg_._348.
- hexadecanoyl-acp + Malonyl-acyl-carrierprotein- → CO2 + ACP + 3-Oxooctodecanoyl-ACP in the cytosol. 3-Oxooctodecanoyl-ACP:malonyl-[acyl-carrier-protein] C-acyltransferase (decarboxylating) (EC 2.3.1.0), encoded by 1613_._166_._peg_._1603 and 1613_._166_._peg_._1607.
- NADPH + H+ + 3-Oxooctodecanoyl-ACP ⇌ NADP + 3-Hydroxyoctodecanoyl-ACP in the cytosol. 3-Hydroxyoctodecanoyl-ACP:NADP+ oxidoreductase (EC 1.1.1.0), encoded by 1613_._166_._peg_._1739.
- H2O + 5-Hydroxyisourate → CO2 + H+ + (R)-Allantoin in the cytosol. rxn04132, no gene assigned.
- L-Lactate + Menaquinone 8 → Pyruvate + Menaquinol 8 in the cytosol. L-Lactate dehydrogenase (menaquinone) (EC 1.1.2.3), encoded by 1613_._166_._peg_._1568 or 1613_._166_._peg_._1783 or 1613_._166_._peg_._1931 or 1613_._166_._peg_._867 or 1613_._166_._peg_._91.
- ATP + Viomycin ⇌ ADP + H+ + O-Phosphoviomycin in the cytosol. ATP:viomycin O-phosphotransferase (EC 2.7.1.103), encoded by 1613_._166_._peg_._1520.
- ATP + 1,2-Dianteisopentadecanoyl-sn-glycerol ⇌ ADP + 1,2-dianteisopentadecanoyl-sn-glycerol 3-phosphate in the cytosol. anteisopentadecanoyl-Diacylglycerol kinase (EC 2.7.1.107), encoded by 1613_._166_._peg_._1520.
- CTP + 1,2-dianteisopentadecanoyl-sn-glycerol 3-phosphate ⇌ PPi + H+ + CDP-1,2-dianteisopentadecanoylglycerol in the cytosol. anteisopentadecanoyl-phosphatidate cytidylyltransferase (EC 2.7.7.41), encoded by 1613_._166_._peg_._402.
- 24 ATP + 24 D-Alanine + Anteisopentadecanoyllipoteichoic acid (n=24), linked, unsubstituted → 24 PPi + 24 AMP + 47 H+ + Anteisopentadecanoyllipoteichoic acid (n=24), linked, D-alanine substituted in the cytosol. anteisopentadecanoyl-lipoteichoic acid synthesis (n=24), unlinked, D-alanine substituted, encoded by 1613_._166_._peg_._21.
- ATP + Protein histidine ⇌ ADP + H+ + Protein N-pros-phosphohistidine in the cytosol. ATP:protein-L-histidine N(pi)-phosphotransferase (EC 2.7.13.1), encoded by 1613_._166_._peg_._1075.
- L-Serine + Selenohomocysteine ⇌ H2O + Selenocystathionine in the cytosol. L-Serine hydro-lyase (adding homocysteine) (EC 4.2.1.22), encoded by 1613_._166_._peg_._219.
- 24 UDP-glucose + Isotetradecanoyllipoteichoic acid (n=24), linked, unsubstituted ⇌ 24 UDP + Isotetradecanoyllipoteichoic acid (n=24), linked, glucose substituted in the cytosol. isotetradecanoyl-lipoteichoic acid synthesis (n=24), linked, glucose substituted (EC 2.4.1.52), encoded by 1613_._166_._peg_._29 or 1613_._166_._peg_._30.
- CMP-N-acetylneuraminate + GM2 ⇌ CMP + H+ + GD2 in the cytosol. rxn06750 (EC 2.4.99.8), encoded by 1613_._166_._peg_._581.
- Quinol + 2 NO ⇌ H2O + Chinone + Nitrous oxide in the cytosol. Nitrous-oxide:(acceptor) oxidoreductase (NO-forming) (EC 1.7.99.7), encoded by 1613_._166_._peg_._1977.
- NADH + H+ + 4-methyl-trans-pent-2-enoyl-ACP → NAD + 4-methyl-pentanoyl-ACP in the cytosol. 4-methyl-trans-pent-2-enoyl-ACP:NAD+ oxidoreductase (A-specific) (EC 1.3.1.0), encoded by 1613_._166_._peg_._1597.
- Malonyl-acyl-carrierprotein- + 4-methyl-pentanoyl-ACP → CO2 + ACP + 6-methyl-3-oxo-heptanoyl-ACP in the cytosol. 4-methyl-pentanoyl-ACP:malonyl-[acyl-carrier-protein] C-acyltransferase (decarboxylating) (EC 2.3.1.0), encoded by 1613_._166_._peg_._1603 and 1613_._166_._peg_._1607.
- NADPH + H+ + 6-methyl-3-oxo-heptanoyl-ACP ⇌ NADP + 6-methyl-3-hydroxy-heptanoyl-ACP in the cytosol. 6-methyl-3-oxo-heptanoyl-ACP:NADP+ oxidoreductase (EC 1.1.1.0), encoded by 1613_._166_._peg_._1739.
- NADH + H+ + 12-methyl-trans-tridec-2-enoyl-ACP → NAD + 12-methyl-tridecanoyl-ACP in the cytosol. 12-methyl-trans-tridec-2-enoyl-ACP:NAD+ oxidoreductase (A-specific) (EC 1.3.1.0), encoded by 1613_._166_._peg_._1597.
- Malonyl-acyl-carrierprotein- + 12-methyl-tridecanoyl-ACP → CO2 + ACP + 14-methyl-3-oxo-pentadecanoyl-ACP in the cytosol. 12-methyl-tridecanoyl-ACP:malonyl-[acyl-carrier-protein] C-acyltransferase (decarboxylating) (EC 2.3.1.0), encoded by 1613_._166_._peg_._1603 and 1613_._166_._peg_._1607.
- NADPH + H+ + 14-methyl-3-oxo-pentadecanoyl-ACP ⇌ NADP + 14-methyl-3-hydroxy-pentadecanoyl-ACP in the cytosol. 14-methyl-3-oxo-pentadecanoyl-ACP:NADP+ oxidoreductase (EC 1.1.1.0), encoded by 1613_._166_._peg_._1739.
- Protein serine ⇌ [Protein]-D-serine in the cytosol. [Protein]-L-serine epimerase (EC 5.1.1.16), encoded by 1613_._166_._peg_._1053.
- CMP-N-acetylneuraminate + alpha-N-Acetylneuraminyl-2,3-beta-D-galactosyl-R ⇌ CMP + H+ + alpha-N-Acetylneuraminyl-2,8-alpha-N-acetylneuraminyl-2,3-beta-D- galactosyl-R in the cytosol. CMP-N-acetylneuraminate:alpha-N-acetylneuraminyl-2,3-beta-D-galactoside alpha-2,8-N-acetylneuraminyltransferase (EC 2.4.99.8), encoded by 1613_._166_._peg_._581.
- 24 UDP-glucose + Isohexadecanoyllipoteichoic acid (n=24), linked, unsubstituted ⇌ 24 UDP + Isohexadecanoyllipoteichoic acid (n=24), linked, glucose substituted in the cytosol. isohexadecanoyl-lipoteichoic acid synthesis (n=24), linked, glucose substituted (EC 2.4.1.52), encoded by 1613_._166_._peg_._29 or 1613_._166_._peg_._30.
- 3-Lysolecithin ⇌ 2-Lysolecithin in the cytosol. Lysolecithin 2,3-acylmutase (EC 5.4.1.1), encoded by 1613_._166_._peg_._319.
- NAD + 3-Hydroxyisobutyrate ⇌ NADH + H+ + 3-Oxo-2-methylpropanoate in the cytosol. 3-Hydroxy-2-methylpropanoate:NAD+ oxidoreductase (EC 1.1.1.31), encoded by 1613_._166_._peg_._244.
- NAD + Dihydrolipoamide ⇌ NADH + H+ + Lipoamide in the cytosol. Dihydrolipoamide:NAD+ oxidoreductase (EC 1.8.1.4), encoded by 1613_._166_._peg_._844 or (1613_._166_._peg_._1988 or 1613_._166_._peg_._618).
- ATP + 1,2-Diacyl-sn-glycerol didodecanoyl ⇌ ADP + 1,2-didodecanoyl-sn-glycerol 3-phosphate in the cytosol. diacylglycerol kinase (n-C12:0) (EC 2.7.1.107), encoded by 1613_._166_._peg_._1520.
- CTP + 1,2-didodecanoyl-sn-glycerol 3-phosphate ⇌ PPi + H+ + CDP-1,2-didodecanoylglycerol in the cytosol. CDP-diacylglycerol synthetase (n-C12:0) (EC 2.7.7.41), encoded by 1613_._166_._peg_._402.
- NADH + H+ + 8-methyl-trans-non-2-enoyl-ACP → NAD + 8-methyl-nonanoyl-ACP in the cytosol. 8-methyl-trans-non-2-enoyl-ACP:NAD+ oxidoreductase (A-specific) (EC 1.3.1.0), encoded by 1613_._166_._peg_._1597.
- Malonyl-acyl-carrierprotein- + 8-methyl-nonanoyl-ACP → CO2 + ACP + 10-methyl-3-oxo-undecanoyl-ACP in the cytosol. 8-methyl-nonanoyl-ACP:malonyl-[acyl-carrier-protein] C-acyltransferase (decarboxylating) (EC 2.3.1.0), encoded by 1613_._166_._peg_._1603 and 1613_._166_._peg_._1607.
- NADPH + H+ + 10-methyl-3-oxo-undecanoyl-ACP ⇌ NADP + 10-methyl-3-hydroxy-undecanoyl-ACP in the cytosol. 10-methyl-3-oxo-undecanoyl-ACP:NADP+ oxidoreductase (EC 1.1.1.0), encoded by 1613_._166_._peg_._1739.
- ATP + NH3 + Undecaprenyl-diphospho-N-acetylmuramoyl--N-acetylglucosamine-L-ala-D-glu-meso-2-6-diaminopimeloyl-D-ala-D-ala → ADP + Phosphate + H+ + Undecaprenyl-diphospho-N-acetylmuramoyl-(N-acetylglucosamine)-L-alanyl-D-glutaminyl-meso-2,6-diaminopimeloyl-D-alanyl-D-alanine in the cytosol. Undecaprenyl-diphospho-N-acetylmuramoyl-(N-acetylglucosamine)- (EC 6.3.1.2), encoded by 1613_._166_._peg_._566.
- AMP + Triphosphate ⇌ ADP + PPi in the cytosol. adenylate kinase (Inorganic triphosphate), encoded by 1613_._166_._peg_._1367.
- H2O + 5-Hydroxyisourate → CO2 + H+ + Allantoin in the cytosol. rxn04133, no gene assigned.
- H2O + Allantoin ⇌ Allantoate in the cytosol. Allantoin amidohydrolase (EC 3.5.2.5), encoded by 1613_._166_._peg_._1441.
- H2O + NG,NG-Dimethyl-L-arginine → Citrulline + (CH3)2NH in the cytosol. Nomega,Nomega'-dimethyl-L-arginine dimethylamidohydrolase (EC 3.5.3.18), encoded by 1613_._166_._peg_._887.
- H2O + Acetamide → NH3 + Acetate in the cytosol. Acetamide amidohydrolase (EC 3.5.1.4), encoded by 1613_._166_._peg_._1576.
- H2O2 + trdrd → 2 H2O + trdox in the cytosol. hydrogen peroxide reductase (thioredoxin) (EC 1.11.1.-), encoded by Thioredoxin or Thioredoxin or Thioredoxin.
- NADH + H+ + trans-Octodec-2-enoyl-ACP → NAD + Octodecanoyl-ACP in the cytosol. trans-Octodec-2-enoyl-ACP:NAD+ oxidoreductase (A-specific) (EC 1.3.1.0), encoded by 1613_._166_._peg_._1597.
- ATP + 1,2-Diisotetradecanoyl-sn-glycerol ⇌ ADP + 1,2-diisotetradecanoyl-sn-glycerol 3-phosphate in the cytosol. isotetradecanoyl-Diacylglycerol kinase (EC 2.7.1.107), encoded by 1613_._166_._peg_._1520.
- CTP + 1,2-diisotetradecanoyl-sn-glycerol 3-phosphate ⇌ PPi + H+ + CDP-1,2-diisotetradecanoylglycerol in the cytosol. isotetradecanoyl-phosphatidate cytidylyltransferase (EC 2.7.7.41), encoded by 1613_._166_._peg_._402.
- CMP-N-acetylneuraminate + GM1 ⇌ CMP + H+ + GD1b in the cytosol. rxn06759 (EC 2.4.99.8), encoded by 1613_._166_._peg_._581.
- S-Alkyl-L-cysteine S-oxide ⇌ Dehydroalanine + Alkyl sulfenate in the cytosol. S-Alkyl-L-cysteine S-oxide alkyl-sulfenate-lyase (EC 4.4.1.4), encoded by 1613_._166_._peg_._1922.
- ATP + 1,2-Diacyl-sn-glycerol ditetradecanoyl ⇌ ADP + 1,2-ditetradecanoyl-sn-glycerol 3-phosphate in the cytosol. diacylglycerol kinase (n-C14:0) (EC 2.7.1.107), encoded by 1613_._166_._peg_._1520.
- CTP + 1,2-ditetradecanoyl-sn-glycerol 3-phosphate ⇌ PPi + H+ + CDP-1,2-ditetradecanoylglycerol in the cytosol. CDP-diacylglycerol synthetase (n-C14:0) (EC 2.7.7.41), encoded by 1613_._166_._peg_._402.
- 2-Dehydropantoate ⇌ Formaldehyde + 3-Methyl-2-oxobutanoate in the cytosol. 2-dehydropantoate formaldehyde-lyase (3-methyl-2-oxobutanoate-forming) (EC 2.1.2.11, 4.1.2.12), encoded by 1613_._166_._peg_._903.
- NAD + Formaldehyde + Mycothiol ⇌ NADH + H+ + S-Formylmycothiol in the cytosol. formaldehyde:NAD+ oxidoreductase (mycothiol-formylating) (EC 1.2.1.-, 1.2.1.66), encoded by 1613_._166_._peg_._142.
- ATP + 1,2-Diacyl-sn-glycerol dihexadec-9-enoyl ⇌ ADP + 1,2-dihexadec-9-enoyl-sn-glycerol 3-phosphate in the cytosol. diacylglycerol kinase (n-C16:1) (EC 2.7.1.107), encoded by 1613_._166_._peg_._1520.
- CTP + 1,2-dihexadec-9-enoyl-sn-glycerol 3-phosphate ⇌ PPi + H+ + CDP-1,2-dihexadec-9-enoylglycerol in the cytosol. CDP-diacylglycerol synthetase (n-C16:1) (EC 2.7.7.41), encoded by 1613_._166_._peg_._402.
- UDP-glucose + 1,2-Diacyl-sn-glycerol dioctadecanoyl → UDP + Monoglucosyl-1,2 distearoylglycerol in the cytosol. stearoyl-UDP-glucosyltransferase (monoglucosyl), no gene assigned.
- UDP-glucose + Monoglucosyl-1,2 distearoylglycerol → UDP + Diglucosyl-1,2 distearoylglycerol in the cytosol. stearoyl-UDP-glucosyltransferase (diglucosyl), no gene assigned.
- 24 CDPglycerol + Diglucosyl-1,2 distearoylglycerol → 24 CMP + 24 H+ + Stearoyllipoteichoic acid (n=24), linked, unsubstituted in the cytosol. stearoyl-lipoteichoic acid synthesis (n=24), linked, unsubstituted (EC 2.7.8.12), no gene assigned.
- 24 UDP-glucose + Stearoyllipoteichoic acid (n=24), linked, unsubstituted ⇌ 24 UDP + Stearoyllipoteichoic acid (n=24), linked, glucose substituted in the cytosol. stearoyl-lipoteichoic acid synthesis (n=24), linked, glucose substituted (EC 2.4.1.52), encoded by 1613_._166_._peg_._29 or 1613_._166_._peg_._30.
- 24 ATP + 24 D-Alanine + Stearoyllipoteichoic acid (n=24), linked, unsubstituted → 24 PPi + 24 AMP + 48 H+ + Stearoyllipoteichoic acid (n=24), linked, D-alanine substituted in the cytosol. stearoyl-lipoteichoic acid synthesis (n=24), unlinked, D-alanine substituted, encoded by 1613_._166_._peg_._21.
- 24 UDP-N-acetylglucosamine + Stearoyllipoteichoic acid (n=24), linked, unsubstituted → 24 UDP + Stearoyllipoteichoic acid (n=24), linked, N-acetyl-D-glucosamine in the cytosol. stearoyl-lipoteichoic acid synthesis (n=24), linked, N-acetylglucosamine substituted (EC 2.7.8.-), no gene assigned.
- H2O + Adenosine 3-5-bisphosphate → Phosphate + AMP in the cytosol. Adenosine 3',5'-bisphosphate 3'-phosphohydrolase (EC 3.1.3.7), no gene assigned.
- H2O + 30 UDP-glucose + 30 UDP-N-acetyl-D-galactosamine → 30 UDP + 30 H+ + 30 UMP + tcam in the cytosol. TECA4S, no gene assigned.
- O2 + 2 2-Octaprenylphenol → 2 2-Octaprenyl-6-hydroxyphenol in the cytosol. 2-octaprenylphenol hydroxylase, no gene assigned.
- UDP-glucose + 1,2-Diisoheptadecanoyl-sn-glycerol → UDP + Monoglucosyl-1,2 diisoheptadecanoylglycerol in the cytosol. isoheptadecanoyl-UDP-glucosyltransferase (monoglucosyl), no gene assigned.
- UDP-glucose + Monoglucosyl-1,2 diisoheptadecanoylglycerol → UDP + Diglucosyl-1,2 diisoheptadecanoylglycerol in the cytosol. isoheptadecanoyl-UDP-glucosyltransferase (diglucosyl), no gene assigned.
- 24 CDPglycerol + Diglucosyl-1,2 diisoheptadecanoylglycerol → 24 CMP + 24 H+ + Isoheptadecanoyllipoteichoic acid (n=24), linked, unsubstituted in the cytosol. isoheptadecanoyl-lipoteichoic acid synthesis (n=24), linked, unsubstituted (EC 2.7.8.12), no gene assigned.
- 24 UDP-glucose + Isoheptadecanoyllipoteichoic acid (n=24), linked, unsubstituted ⇌ 24 UDP + Isoheptadecanoyllipoteichoic acid (n=24), linked, glucose substituted in the cytosol. isoheptadecanoyl-lipoteichoic acid synthesis (n=24), linked, glucose substituted (EC 2.4.1.52), encoded by 1613_._166_._peg_._29 or 1613_._166_._peg_._30.
- 24 ATP + 24 D-Alanine + Isoheptadecanoyllipoteichoic acid (n=24), linked, unsubstituted → 24 PPi + 24 AMP + 48 H+ + Isoheptadecanoyllipoteichoic acid (n=24), linked, D-alanine substituted in the cytosol. isoheptadecanoyl-lipoteichoic acid synthesis (n=24), unlinked, D-alanine substituted, encoded by 1613_._166_._peg_._21.
- 24 UDP-N-acetylglucosamine + Isoheptadecanoyllipoteichoic acid (n=24), linked, unsubstituted → 24 UDP + Isoheptadecanoyllipoteichoic acid (n=24), linked, N-acetyl-D-glucosamine in the cytosol. isoheptadecanoyl-lipoteichoic acid synthesis (n=24), linked, N-acetylglucosamine substituted (EC 2.7.8.-), no gene assigned.
- O2 + 2-Octaprenyl-6-methoxyphenol → H2O + 2-Octaprenyl-6-methoxy-1,4-benzoquinone in the cytosol. 2-octaprenyl-6-methoxyphenol hydroxylase, no gene assigned.
- H+ + Glycerophosphoethanolamine + ocdca → H2O + 2-Acyl-sn-glycero-3-phosphoethanolamine (n-C18:0) in the cytosol. Lysophospholipase L2 (2-acylglycerophosphoethanolamine, n-C18:0) (EC 3.1.1.5), no gene assigned.
- H+ + ocdca + 2-Acyl-sn-glycero-3-phosphoethanolamine (n-C18:0) → H2O + phosphatidylethanolamine dioctadecanoyl in the cytosol. Phospholipase A1 (phosphatidylethanolamine, n-C18:0) (periplasm) (EC 3.1.1.32), no gene assigned.
- UDP-glucose + 1,2-Dianteisoheptadecanoyl-sn-glycerol → UDP + Monoglucosyl-1,2 dianteisoheptadecanoylglycerol in the cytosol. anteisoheptadecanoyl-UDP-glucosyltransferase (monoglucosyl), no gene assigned.
- UDP-glucose + Monoglucosyl-1,2 dianteisoheptadecanoylglycerol → UDP + Diglucosyl-1,2 dianteisoheptadecanoylglycerol in the cytosol. anteisoheptadecanoyl-UDP-glucosyltransferase (diglucosyl), no gene assigned.
- 24 CDPglycerol + Diglucosyl-1,2 dianteisoheptadecanoylglycerol → 24 CMP + 24 H+ + Anteisoheptadecanoyllipoteichoic acid (n=24), linked, unsubstituted in the cytosol. anteisoheptadecanoyl-lipoteichoic acid synthesis (n=24), linked, unsubstituted (EC 2.7.8.12), no gene assigned.
- 24 UDP-glucose + Anteisoheptadecanoyllipoteichoic acid (n=24), linked, unsubstituted ⇌ 24 UDP + Anteisoheptadecanoyllipoteichoic acid (n=24), linked, glucose substituted in the cytosol. anteisoheptadecanoyl-lipoteichoic acid synthesis (n=24), linked, glucose substituted (EC 2.4.1.52), encoded by 1613_._166_._peg_._29 or 1613_._166_._peg_._30.
- 24 ATP + 24 D-Alanine + Anteisoheptadecanoyllipoteichoic acid (n=24), linked, unsubstituted → 24 PPi + 24 AMP + 48 H+ + Anteisoheptadecanoyllipoteichoic acid (n=24), linked, D-alanine substituted in the cytosol. anteisoheptadecanoyl-lipoteichoic acid synthesis (n=24), unlinked, D-alanine substituted, encoded by 1613_._166_._peg_._21.
- 24 UDP-N-acetylglucosamine + Anteisoheptadecanoyllipoteichoic acid (n=24), linked, unsubstituted → 24 UDP + Anteisoheptadecanoyllipoteichoic acid (n=24), linked, N-acetyl-D-glucosamine in the cytosol. anteisoheptadecanoyl-lipoteichoic acid synthesis (n=24), linked, N-acetylglucosamine substituted (EC 2.7.8.-), no gene assigned.
- H+ + ocdca + Glycerophosphoglycerol → H2O + 1-Acyl-sn-glycero-3-phosphoglycerol octadecanoyl in the cytosol. Lysophospholipase L1 (2-acylglycerophosphoglycerol, n-C18:0) (periplasm) (EC 3.1.1.5), no gene assigned.
- H+ + ocdca + 1-Acyl-sn-glycero-3-phosphoglycerol octadecanoyl → H2O + Phosphatidylglycerol dioctadecanoyl in the cytosol. Phospholipase A2 (phosphatidylglycerol, n-C18:0) (periplasm) (EC 3.1.1.4), no gene assigned.
- 2 Phosphatidylglycerol dioctadecanoyl → Glycerol + Stearoylcardiolipin (B. subtilis) in the cytosol. stearoyl-cardiolipin synthase, no gene assigned.
- 45 CDPglycerol + N-Acetyl-beta-D-mannosaminyl-1,4-N-acetyl-D- glucosaminyldiphosphoundecaprenol → 45 CMP + 45 H+ + Prenol-45n teichoic acid in the cytosol. CDP-glycerol:poly(glycerophosphate) glycerophosphotransferase (EC 2.7.8.12), no gene assigned.
- 45 UDP-glucose + Prenol-45n teichoic acid ⇌ 45 UDP + Prenol-45n teichoic acid-glucose substituted in the cytosol. Poly(glycerol-phosphate) alpha-glucosyltransferase (EC 2.4.1.52), encoded by 1613_._166_._peg_._29 or 1613_._166_._peg_._30.
- 45 ATP + 45 D-Alanine + Prenol-45n teichoic acid → 45 PPi + 45 AMP + 90 H+ + Prenol-45n teichoic acid-alanine substituted in the cytosol. D-alanine-poly(phosphoribitol) ligase (EC 6.1.1.13), encoded by 1613_._166_._peg_._18 and 1613_._166_._peg_._19 and 1613_._166_._peg_._21.
- Isopentenyldiphosphate + all-trans-Hexaprenyl diphosphate → PPi + H+ + all-trans-Heptaprenyl diphosphate in the cytosol. trans-hexaprenyltranstransferase (EC 2.5.1.-, 2.5.1.30), no gene assigned.
- Isopentenyldiphosphate + all-trans-Heptaprenyl diphosphate → PPi + H+ + Farnesylfarnesylgeraniol in the cytosol. rxn12008 (EC 2.5.1.-), no gene assigned.
- L-Serine + Homocysteine ⇌ H2O + Cystathionine in the cytosol. L-Serine hydro-lyase (adding homocysteine) (EC 4.2.1.22), encoded by 1613_._166_._peg_._219 or 1613_._166_._peg_._219.
- H2O + Cystathionine → NH3 + Pyruvate + Homocysteine in the cytosol. Cystathionine L-homocysteine-lyase (deaminating) (EC 4.4.1.8), encoded by 1613_._166_._peg_._1922.
- ATP + H2CO3 + Holo-[carboxylase] ⇌ ADP + Phosphate + H+ + Carboxybiotin-carboxyl-carrier protein in the cytosol. biotin-carboxyl-carrier-protein:carbon-dioxide ligase (ADP-forming) (EC 6.3.4.14), encoded by (1613_._166_._peg_._1463 or 1613_._166_._peg_._1602) and (1613_._166_._peg_._1464 or 1613_._166_._peg_._1600) and 1613_._166_._peg_._1595.
- Acetyl-CoA + Carboxybiotin-carboxyl-carrier protein → Malonyl-CoA + Holo-[carboxylase] in the cytosol. Acetyl-CoA:carbon-dioxide ligase (ADP-forming) (EC 6.4.1.2), encoded by 1613_._166_._peg_._1598 and 1613_._166_._peg_._1599.
- S-Adenosyl-L-methionine + Phospholipid olefinic fatty acid ⇌ S-Adenosyl-homocysteine + H+ + Phospholipid methylene fatty acid in the cytosol. S-Adenosyl-L-methionine:unsaturated-phospholipid methyltransferase (methenylating) (EC 2.1.1.16), encoded by 1613_._166_._peg_._168.
- S-Adenosyl-homocysteine + H+ + Menaquinone 7 → S-Adenosyl-L-methionine + 2dmmq7 in the cytosol. S-adenosylmethione:2-demthylmenaquinone methyltransferase (menaquinone 7), no gene assigned.
- NADH + CO2 + PPi + H+ + 2dmmq7 → NAD + 1-4-Dihydroxy-2-naphthoate + all-trans-Heptaprenyl diphosphate in the cytosol. 1,4-dihydroxy-2-naphthoate octaprenyltransferase, no gene assigned.